One subsystem of 2702.171 (emmamglass/bacterialvaginosis_interactions), a genome-scale metabolic model of Gardnerella vaginalis: 3 reactions and 3 genes.
The model file names no subsystems; reactions are grouped by the subsystem or pathway that their identifiers have in BiGG, VMH, KEGG or MetaCyc, so a group may be only a fragment of its pathway.
Gene identifiers with a prefix, such as gva:HMPREF0424_0819, appear to be sequence matches in KEGG and can belong to other species.

reaction | equation | compartment | EC | gene rule | PMID
Valine--Pyruvate Aminotransferase | L-Valine + Pyruvate <-> 3-Methyl-2-oxobutanoate + L-Alanine | cytosol | 2.6.1.66 | gva:HMPREF0424_0819 or gva:HMPREF0424_1311 | -
Acetolactate Synthase | Pyruvate + H+ + 2-Oxobutyrate <-> CO2 + 2-Aceto-2-hydroxybutanoate | cytosol | 2.2.1.6 | gva:HMPREF0424_1043 | -
(S)-2-acetolactate pyruvate-lyase (carboxylating) | 2 Pyruvate + H+ -> CO2 + (2S)-2-hydroxy-2-methyl-3-oxobutanoate | cytosol | 2.2.1.6, 4.1.3.18 | gva:HMPREF0424_1043 | -

Subsystem: Valine, leucine and isoleucine biosynthesis